Cardiolipin Biosynthesis CL(14:0/i-16:0/18:2(9Z,11Z)/a-25:0) (SMP0203624)

Organism: Homo sapiens
Category: Metabolite Pathway / Metabolic

Summary:
Cardiolipin (CL) is an important component of the inner mitochondrial membrane where it constitutes about 20% of the total lipid composition. It is essential for the optimal function of numerous enzymes that are involved in mitochondrial energy metabolism (Wikipedia). Cardiolipin biosynthesis occurs mainly in the mitochondria, but there also exists an alternative synthesis route for CDP-diacylglycerol that takes place in the endoplasmic reticulum. This second route may supplement this pathway. All membrane-localized enzymes are coloured dark green in the image. First, dihydroxyacetone phosphate (or glycerone phosphate) from glycolysis is used by the cytosolic enzyme glycerol-3-phosphate dehydrogenase [NAD(+)] to synthesize sn-glycerol 3-phosphate. Second, the mitochondrial outer membrane enzyme glycerol-3-phosphate acyltransferase esterifies an acyl-group to the sn-1 position of sn-glycerol 3-phosphate to form 1-acyl-sn-glycerol 3-phosphate (lysophosphatidic acid or LPA). Third, the enzyme 1-acyl-sn-glycerol-3-phosphate acyltransferase converts LPA into phosphatidic acid (PA or 1,2-diacyl-sn-glycerol 3-phosphate) by esterifying an acyl-group to the sn-2 position of the glycerol backbone. PA is then transferred to the inner mitochondrial membrane to continue cardiolipin synthesis. Fourth, magnesium-dependent phosphatidate cytidylyltransferase catalyzes the conversion of PA into CDP-diacylglycerol. Fifth, CDP-diacylglycerol--glycerol-3-phosphate 3-phosphatidyltransferase synthesizes phosphatidylglycerophosphate (PGP). Sixth, phosphatidylglycerophosphatase and protein-tyrosine phosphatase dephosphorylates PGP to form phosphatidylglycerol (PG). Last, cardiolipin synthase catalyzes the synthesis of cardiolipin by transferring a phosphatidyl group from a second CDP-diacylglycerol to PG. It requires a divalent metal cation cofactor.

Reactions among these elements:
1. Dihydroxyacetone phosphate + NADH => Glycerol 3-phosphate + NAD; enzyme: Glycerol-3-phosphate dehydrogenase [NAD(+)], cytoplasmic (GPD1)
2. Tetradecanoyl-CoA  + Glycerol 3-phosphate => Coenzyme A + LysoPA(14:0/0:0); enzyme: Glycerol-3-phosphate acyltransferase (GPAM), glycerol-3-phosphate acyltransferase

Proteins:
Glycerol-3-phosphate dehydrogenase [NAD(+)], cytoplasmic (GPD1, P21695); 1-Acyl-sn-glycerol-3-phosphate acyltransferase epsilon (AGPAT5, Q9NUQ2); Phosphatidate cytidylyltransferase 2 (CDS2, O95674); CDP-diacylglycerol--glycerol-3-phosphate 3-phosphatidyltransferase, mitochondrial (PGS1, Q32NB8); Phosphatidylglycerophosphatase and protein-tyrosine phosphatase 1 (PTPMT1, Q8WUK0); Cardiolipin synthase (CRLS1, Q9UJA2); Glycerol-3-phosphate acyltransferase

Genes in the diagram:
GPAM

Metabolites:
CDP-DG(18:2(9Z,11Z)/a-25:0); Coenzyme A; Cytidine monophosphate; Cytidine triphosphate; Dihydroxyacetone phosphate; Glycerol 3-phosphate; Hydrogen Ion; Isohexadecanoyl-CoA; LysoPA(14:0/0:0); NAD; NADH; PG(16:0/16:0); Phosphate; Pyrophosphate; Tetradecanoyl-CoA ; Water

References:
PMID 16678169, PMID 21173190, PMID 22409430, PMID 18238778, PMID 16460752, PMID 24549054, PMID 7772607, PMID 14702039, PMID 17974005